Pathway: Metabolic pathways - Aminobacter sp. NyZ550 (part 5 of 5)
KEGG pathway amio01100
Organism: Aminobacter sp. NyZ550 (Prokaryotes > Bacteria > Alphaproteobacteria > Aminobacter)
Derived from the reference map by orthology, which does not show that the pathway is active here.
Only part of this genome's gene assignments is listed here.

Further reactions:
  Links Ubiquinol and Ubiquinone. 2 Ubiquinol + Oxygen + 4 H+ <=> 2 Ubiquinone + 2 H2O + 4 H+ (R11325, EC 7.1.1.7). Catalysed by cytochrome bd ubiquinol oxidase subunit II: cydB (N7E70_029175).
  meso-2,6-Diaminoheptanedioate <=> UDP-N-acetylmuramoyl-L-alanyl-gamma-D-glutamyl-meso-2,6-diaminopimelate. ATP + UDP-N-acetylmuramoyl-L-alanyl-D-glutamate + meso-2,6-Diaminoheptanedioate <=> ADP + Orthophosphate + UDP-N-acetylmuramoyl-L-alanyl-gamma-D-glutamyl-meso-2,6-diaminopimelate (R02788, EC 6.3.2.13). Catalysed by UDP-N-acetylmuramoyl-L-alanyl-D-glutamate--2,6-diaminopimelate ligase: N7E70_013170.
  UDP-N-acetylmuramoyl-L-alanyl-gamma-D-glutamyl-meso-2,6-diaminopimelate <=> UDP-N-acetylmuramoyl-L-alanyl-D-glutamyl-6-carboxy-L-lysyl-D-alanyl-D-alanine. ATP + UDP-N-acetylmuramoyl-L-alanyl-gamma-D-glutamyl-meso-2,6-diaminopimelate + D-Alanyl-D-alanine <=> ADP + Orthophosphate + UDP-N-acetylmuramoyl-L-alanyl-D-glutamyl-6-carboxy-L-lysyl-D-alanyl-D-alanine (R04617, EC 6.3.2.10). Catalysed by UDP-N-acetylmuramoyl-tripeptide--D-alanyl-D-alanine ligase: N7E70_013175.
  UDP-N-acetylmuramoyl-L-alanyl-D-glutamyl-6-carboxy-L-lysyl-D-alanyl-D-alanine <=> Undecaprenyl-diphospho-N-acetylmuramoyl-L-alanyl-D-glutamyl-meso-2,6-diaminopimeloyl-D-alanyl-D-alanine. UDP-N-acetylmuramoyl-L-alanyl-D-glutamyl-6-carboxy-L-lysyl-D-alanyl-D-alanine + di-trans,poly-cis-Undecaprenyl phosphate <=> UMP + Undecaprenyl-diphospho-N-acetylmuramoyl-L-alanyl-D-glutamyl-meso-2,6-diaminopimeloyl-D-alanyl-D-alanine (R05630, EC 2.7.8.13). Catalysed by phospho-N-acetylmuramoyl-pentapeptide-transferase: mraY (N7E70_013180).
  Undecaprenyl-diphospho-N-acetylmuramoyl-L-alanyl-D-glutamyl-meso-2,6-diaminopimeloyl-D-alanyl-D-alanine <=> Undecaprenyl-diphospho-N-acetylmuramoyl-(N-acetylglucosamine)-L-alanyl-D-glutamyl-meso-2,6-diaminopimeloyl-D-alanyl-D-alanine. Undecaprenyl-diphospho-N-acetylmuramoyl-L-alanyl-D-glutamyl-meso-2,6-diaminopimeloyl-D-alanyl-D-alanine + UDP-N-acetyl-alpha-D-glucosamine <=> Undecaprenyl-diphospho-N-acetylmuramoyl-(N-acetylglucosamine)-L-alanyl-D-glutamyl-meso-2,6-diaminopimeloyl-D-alanyl-D-alanine + UDP (R05032, EC 2.4.1.227). Catalysed by UDP-N-acetylglucosamine--N-acetylmuramyl-(pentapeptide) pyrophosphoryl-undecaprenol N-acetylglucosamine transferase: murG (N7E70_013195).
  UDP-glucose <=> D-Glucose 1-phosphate. UDP-glucose + H2O <=> UMP + D-Glucose 1-phosphate (R00287, EC 3.6.1.9). Catalysed by nucleoside triphosphate diphosphatase: mazG.
  Sucrose <=> D-Glucose + D-Fructose. Sucrose + H2O <=> D-Fructose + D-Glucose (R00801, EC 3.2.1.20). Catalysed by alpha-glucosidase: N7E70_023610.
  2,5-Dioxopentanoate <=> 2-Oxoglutarate. 2,5-Dioxopentanoate + NAD+ + H2O <=> 2-Oxoglutarate + NADH + H+ (R11768, EC 1.2.1.-). Catalysed by alpha-ketoglutaric semialdehyde dehydrogenase: N7E70_027685.
  L-Arabinonate <=> 2-Dehydro-3-deoxy-L-arabinonate. L-Arabinonate <=> 2-Dehydro-3-deoxy-L-arabinonate + H2O (R02522, EC 4.2.1.25). Catalysed by L-arabonate dehydrase: araD (N7E70_024540).
  (Indol-3-yl)acetamide <=> Indole-3-acetate. (Indol-3-yl)acetamide + H2O <=> Indole-3-acetate + Ammonia (R03096, EC 3.5.1.4). Catalysed by amidase: N7E70_001720.
  (Indol-3-yl)acetamide <=> 3-Indoleacetonitrile. (Indol-3-yl)acetamide <=> 3-Indoleacetonitrile + H2O (R04020, EC 4.2.1.84). Catalysed by nitrile hydratase subunit alpha: nthA (N7E70_013530); nitrile hydratase subunit beta: nthB (N7E70_013535).
  3-Hydroxyanthranilate <=> Cinnavalininate. 2 3-Hydroxyanthranilate + 4 Oxygen <=> Cinnavalininate + 2 Superoxide + 2 Hydrogen peroxide + 2 H+ (R02670, EC 1.11.1.21, 1.11.1.6). Catalysed by catalase: N7E70_021935; catalase-peroxidase: katG.
  Nicotinate D-ribonucleotide <=> Nicotinate. Nicotinate D-ribonucleotide + Diphosphate + ADP + Orthophosphate <=> Nicotinate + 5-Phospho-alpha-D-ribose 1-diphosphate + ATP + H2O + H+ (R01724, EC 6.3.4.21). Catalysed by nicotinate phosphoribosyltransferase: pncB (N7E70_002010).
  Nicotinate <=> Nicotinamide. Nicotinamide + H2O <=> Nicotinate + Ammonia (R01268, EC 3.5.1.19). Catalysed by nicotinamidase/pyrazinamidase: pncA (N7E70_002050).
  Nicotinate D-ribonucleotide <=> Deamino-NAD+. Deamino-NAD+ + H2O <=> AMP + Nicotinate D-ribonucleotide (R03004, EC 3.6.1.22, 3.6.1.9). Catalysed by NAD+ diphosphatase: nudC (N7E70_027170); nucleoside triphosphate diphosphatase: mazG.
  Nicotinate D-ribonucleotide <=> Nicotinate D-ribonucleoside. Nicotinate D-ribonucleotide + H2O <=> Nicotinate D-ribonucleoside + Orthophosphate (R03346, EC 3.1.3.5). Catalysed by 5'/3'-nucleotidase: N7E70_028360.
  Nicotinate D-ribonucleoside <=> Nicotinate. Nicotinate D-ribonucleoside + Orthophosphate <=> Nicotinate + alpha-D-Ribose 1-phosphate + H+ (R02295, EC 2.4.2.1). Catalysed by purine-nucleoside phosphorylase: deoD.
  dGDP <=> dGTP. dGTP + Pyruvate <=> dGDP + Phosphoenolpyruvate (R01858, EC 2.7.1.40). Catalysed by pyruvate kinase: pyk.
  dGDP <=> dGMP. ATP + dGMP <=> ADP + dGDP (R02090, EC 2.7.4.8). Catalysed by guanylate kinase: gmk.
  dCDP <=> dCMP. ATP + dCMP <=> ADP + dCDP (R01665, EC 2.7.4.25). Catalysed by CMP/dCMP kinase: cmk.
  4-Methyl-2-oxopentanoate <=> L-Leucine. L-Leucine + H2O + NAD+ <=> 4-Methyl-2-oxopentanoate + Ammonia + NADH + H+ (R01088, EC 1.4.1.9). Catalysed by leucine dehydrogenase: N7E70_004815.
  L-Alanine <=> Pyruvate. L-Alanine + NAD+ + H2O <=> Pyruvate + Ammonia + NADH + H+ (R00396, EC 1.4.1.1). Catalysed by alanine dehydrogenase: ald (N7E70_016770).
  L-Alanine <=> D-Alanine (R00401, EC 5.1.1.1). Catalysed by alanine racemase: alr (N7E70_002675).
  Formate <=> CO2. Formate + NAD+ <=> H+ + CO2 + NADH (R00519, EC 1.17.1.9). Catalysed by formate dehydrogenase major subunit: fdhF (N7E70_026735).
  L-Citrulline <=> L-Arginine. L-Arginine + H2O <=> L-Citrulline + Ammonia (R00552, EC 3.5.3.6). Catalysed by arginine deiminase: N7E70_020200.
  4-Guanidinobutanamide <=> 4-Guanidinobutanoate. 4-Guanidinobutanamide + H2O <=> 4-Guanidinobutanoate + Ammonia (R03180, EC 3.5.1.4). Catalysed by amidase: N7E70_001720.
  D-Arginine <=> 5-Guanidino-2-oxopentanoate. D-Arginine + 2-Oxo acid <=> 5-Guanidino-2-oxopentanoate + D-Amino acid (R02924, EC 2.6.1.21). Catalysed by D-alanine transaminase: N7E70_005805.
  Indole <=> L-Tryptophan. L-Serine + Indole <=> L-Tryptophan + H2O (R00674, EC 4.2.1.20). Catalysed by tryptophan synthase alpha chain: trpA.
  Pyridoxal phosphate <=> Pyridoxamine phosphate. Pyridoxamine phosphate + H2O + Oxygen <=> Pyridoxal phosphate + Ammonia + Hydrogen peroxide (R00277, EC 1.4.3.5). Catalysed by pyridoxamine 5'-phosphate oxidase: pdxH.
  Pyridoxamine phosphate <=> Pyridoxamine. ATP + Pyridoxamine <=> ADP + Pyridoxamine phosphate (R02493, EC 2.7.1.35). Catalysed by pyridoxine kinase: pdxY.
  O-Phospho-L-serine <=> L-Cysteine. O-Phospho-L-serine + Hydrogen sulfide <=> L-Cysteine + Orthophosphate (R07274, EC 2.5.1.47). Catalysed by cysteine synthase: N7E70_005405.
  Thymine <=> Thymidine. Thymidine + Orthophosphate <=> Thymine + 2-Deoxy-D-ribose 1-phosphate (R01570, EC 2.4.2.4). Catalysed by thymidine phosphorylase: deoA (N7E70_000635).
  dTTP <=> dTMP. dTTP + H2O <=> dTMP + Diphosphate (R11323, EC 3.6.1.9). Catalysed by nucleoside triphosphate diphosphatase: mazG.
  Thymidine <=> dTMP. dTMP + H2O <=> Thymidine + Orthophosphate (R01569, EC 3.1.3.5). Catalysed by 5'/3'-nucleotidase: N7E70_028360.
  7,8-Diaminononanoate <=> 8-Amino-7-(carboxyamino)nonanoate. 7,8-Diaminononanoate + CO2 <=> 8-Amino-7-(carboxyamino)nonanoate (R12933, EC 6.3.3.3). Catalysed by dethiobiotin synthetase: bioD.
  3-Hydroxypimeloyl-CoA <=> 3-Oxopimeloyl-CoA. 3-Hydroxypimeloyl-CoA + NAD+ <=> 3-Oxopimeloyl-CoA + NADH + H+ (R05305, EC 1.1.1.35). Catalysed by 3-hydroxyacyl-CoA dehydrogenase / enoyl-CoA hydratase / 3-hydroxybutyryl-CoA epimerase: N7E70_026370.
  3-Oxopimeloyl-CoA <=> Glutaryl-CoA. 3-Oxopimeloyl-CoA + CoA <=> Glutaryl-CoA + Acetyl-CoA (R05586, EC 2.3.1.16). Catalysed by acetyl-CoA acyltransferase: N7E70_017970.
  Urea <=> HCO3-. Urea + 2 H2O <=> HCO3- + 2 Ammonia (R13420, EC 3.5.1.5). Catalysed by urease subunit alpha: ureC (N7E70_001895), ureC (N7E70_023770), ureC (N7E70_027380); urease subunit gamma/beta: N7E70_027385.
  Maltose <=> D-Glucose. Maltose + H2O <=> 2 D-Glucose (R00028, EC 3.2.1.20). Catalysed by alpha-glucosidase: N7E70_023610.
  S-Adenosyl-L-homocysteine <=> S-Inosyl-L-homocysteine. S-Adenosyl-L-homocysteine + H2O <=> S-Inosyl-L-homocysteine + Ammonia (R00193, EC 3.5.4.28). Catalysed by 5-methylthioadenosine/S-adenosylhomocysteine deaminase: N7E70_003020.
  Tetrahydrobiopterin <=> 4a-Hydroxytetrahydrobiopterin. L-Phenylalanine + Tetrahydrobiopterin + Oxygen <=> L-Tyrosine + 4a-Hydroxytetrahydrobiopterin (R07211, EC 1.14.16.1). Catalysed by phenylalanine-4-hydroxylase: phhA.
  Reduced FMN <=> Dimethylbenzimidazole. Reduced FMN + Oxygen <=> Dimethylbenzimidazole + D-Erythrose 4-phosphate + H2O (R09083, EC 1.13.11.79). Catalysed by 5,6-dimethylbenzimidazole synthase: bluB (N7E70_009930).
  2-Hydroxyhepta-2,4-dienedioate <=> 2,4-Dihydroxyhept-2-enedioate. 2-Hydroxyhepta-2,4-dienedioate + H2O <=> 2,4-Dihydroxyhept-2-enedioate (R06897, EC 4.2.1.-). Catalysed by 2-oxo-hept-3-ene-1,7-dioate hydratase: hpaH (N7E70_029620).
  2-Oxohept-3-enedioate <=> 2,4-Dihydroxyhept-2-enedioate. 2-Oxohept-3-enedioate + H2O <=> 2,4-Dihydroxyhept-2-enedioate (R04132, EC 4.2.1.-). Catalysed by 2-oxo-hept-3-ene-1,7-dioate hydratase: hpaH.
  Formaldehyde <=> S-(Hydroxymethyl)glutathione. Glutathione + Formaldehyde <=> S-(Hydroxymethyl)glutathione (R06982, EC 4.4.1.22). Catalysed by S-(hydroxymethyl)glutathione synthase: gfa (N7E70_011660).
  S-Formylglutathione <=> Formate. S-Formylglutathione + H2O <=> Formate + Glutathione (R00527, EC 3.1.2.12). Catalysed by S-formylglutathione hydrolase: fghA (N7E70_007790).
  Methylamine <=> N-Methyl-L-glutamate. Methylamine + L-Glutamate <=> Ammonia + N-Methyl-L-glutamate (R01586, EC 2.1.1.21). Catalysed by methylamine---glutamate N-methyltransferase subunit A: N7E70_028980.
  Creatinine <=> N-Methylhydantoin. Creatinine + H2O <=> N-Methylhydantoin + Ammonia (R02922, EC 3.5.4.21). Catalysed by cytosine/creatinine deaminase: N7E70_029835.
  N-Methylhydantoin <=> N-Carbamoylsarcosine. ATP + N-Methylhydantoin + 2 H2O <=> ADP + Orthophosphate + N-Carbamoylsarcosine (R03187, EC 3.5.2.14). Catalysed by N-methylhydantoinase A: N7E70_002100; N-methylhydantoinase B: N7E70_002105.
  L-Glutamate 5-semialdehyde <=> L-Glutamate. L-Glutamate 5-semialdehyde + NAD+ + H2O <=> L-Glutamate + NADH + H+ (R00245, EC 1.2.1.88). Catalysed by RHH-type transcriptional regulator, proline utilization regulon repressor / proline dehydrogenase / delta 1-pyrroline-5-carboxylate dehydrogenase: putA.
  3'-Phosphoadenylyl sulfate <=> Adenylyl sulfate. 3'-Phosphoadenylyl sulfate + H2O <=> Adenylyl sulfate + Orthophosphate (R00508, EC 3.1.3.7). Catalysed by 3'(2'), 5'-bisphosphate nucleotidase: cysQ (N7E70_023680).
  Galactitol <=> Galactitol 1-phosphate. Galactitol + Protein N(pi)-phospho-L-histidine <=> Galactitol 1-phosphate + Protein histidine (R05570, EC 2.7.1.200). Catalysed by galactitol PTS system EIIC component: N7E70_009985.
  D-Galactose <=> D-Galactono-1,4-lactone. D-Galactose + NAD+ <=> D-Galactono-1,4-lactone + NADH + H+ (R01094, EC 1.1.1.48). Catalysed by galactose dehydrogenase: N7E70_003340.
  D-Galactose <=> D-Galactono-1,4-lactone. D-Galactose + NADP+ <=> D-Galactono-1,4-lactone + NADPH + H+ (R01097, EC 1.1.1.120, 1.1.1.48). Catalysed by galactose dehydrogenase: N7E70_003340.
  sn-Glycerol 3-phosphate <=> Glycerol. ATP + Glycerol <=> ADP + sn-Glycerol 3-phosphate (R00847, EC 2.7.1.30). Catalysed by glycerol kinase: glpK (N7E70_020475).
  Acylglycerone phosphate <=> O-Alkylglycerone phosphate. Acylglycerone phosphate + Long-chain alcohol <=> O-Alkylglycerone phosphate + Long-chain acid anion (R04311, EC 2.5.1.26). Catalysed by alkyldihydroxyacetonephosphate synthase: N7E70_030080.
  1,2-Diacyl-sn-glycerol <=> Phosphatidate. ATP + 1,2-Diacyl-sn-glycerol <=> ADP + Phosphatidate (R02240, EC 2.7.1.107). Catalysed by diacylglycerol kinase (ATP): N7E70_019265.
  N-Acetyl-D-glucosamine 6-phosphate <=> D-Glucosamine 6-phosphate. N-Acetyl-D-glucosamine 6-phosphate + H2O <=> D-Glucosamine 6-phosphate + Acetate (R02059, EC 3.5.1.25). Catalysed by N-acetylglucosamine-6-phosphate deacetylase: nagA (N7E70_002155).
  CDP-diacylglycerol <=> Phosphatidylglycerophosphate. CDP-diacylglycerol + sn-Glycerol 3-phosphate <=> CMP + Phosphatidylglycerophosphate (R01801, EC 2.7.8.5). Catalysed by CDP-diacylglycerol---glycerol-3-phosphate 3-phosphatidyltransferase: pgsA (N7E70_022395).
  Cardiolipin <=> Phosphatidylglycerol. 2 Phosphatidylglycerol <=> Cardiolipin + Glycerol (R07390, EC 2.7.8.-). Catalysed by cardiolipin synthase A/B: cls (N7E70_004270).
  D-Glucose 6-phosphate <=> D-Fructose 6-phosphate (R00771, EC 5.3.1.9). Catalysed by glucose-6-phosphate isomerase: pgi.
  D-Ornithine <=> 5-Amino-2-oxopentanoic acid. D-Ornithine + 2-Oxo acid <=> 5-Amino-2-oxopentanoic acid + D-Amino acid (R02459, EC 2.6.1.21). Catalysed by D-alanine transaminase: N7E70_005805.
  Cys-Gly <=> Glycine + L-Cysteine. Cys-Gly + H2O <=> L-Cysteine + Glycine (R00899, EC 3.4.11.2). Catalysed by aminopeptidase N: pepN (N7E70_023290).
  R-S-Cysteinylglycine <=> S-Substituted L-cysteine. R-S-Cysteinylglycine + H2O <=> S-Substituted L-cysteine + Glycine (R04951, EC 3.4.11.2). Catalysed by aminopeptidase N: pepN.
  Glutathione disulfide <=> Glutathione. 2 Glutathione + NADP+ <=> Glutathione disulfide + NADPH + H+ (R00115, EC 1.8.1.7). Catalysed by glutathione reductase (NADPH): gor (N7E70_014910), gorA (N7E70_030090).
  Glutathione disulfide <=> Glutathione. 2 Glutathione + ROOH <=> Glutathione disulfide + H2O + ROH (R12578, EC 1.11.1.27). Catalysed by glutaredoxin/glutathione-dependent peroxiredoxin: N7E70_023970.
  L-Fucono-1,5-lactone <=> L-Fuconate. L-Fucono-1,5-lactone + H2O <=> L-Fuconate (R10689, EC 3.1.1.120). Catalysed by L-fucono-1,5-lactonase: N7E70_004305.
  Peptide <=> L-Proline. Peptide + H2O <=> L-Proline + Peptide (R00135, EC 3.4.11.5). Catalysed by proline iminopeptidase: pip (N7E70_022710).
  Formamide <=> Ammonia. Formamide + H2O <=> Formate + Ammonia (R00524, EC 3.5.1.49). Catalysed by formamidase: N7E70_014715.
  L-Asparagine <=> L-Aspartate. ATP + L-Aspartate + L-Glutamine + H2O <=> AMP + Diphosphate + L-Asparagine + L-Glutamate (R00578, EC 6.3.5.4). Catalysed by asparagine synthase (glutamine-hydrolysing): asnB (N7E70_001960), asnB (N7E70_012695).
  ITP <=> IMP. ITP + H2O <=> IMP + Diphosphate (R00720, EC 3.6.1.66). Catalysed by XTP/dITP diphosphohydrolase: rdgB; nucleoside triphosphate diphosphatase: mazG.
  ITP <=> IDP. ATP + IDP <=> ADP + ITP (R00722, EC 2.7.4.6). Catalysed by nucleoside-diphosphate kinase: ndk.
  Acyl-[acyl-carrier protein] <=> trans-2,3-Dehydroacyl-[acyl-carrier protein]. Acyl-[acyl-carrier protein] + NADP+ <=> trans-2,3-Dehydroacyl-[acyl-carrier protein] + NADPH + H+ (R01404, EC 1.3.1.10). Catalysed by enoyl-[acyl-carrier protein] reductase I: fabI.
  5-Methylcytosine <=> Thymine. 5-Methylcytosine + H2O <=> Thymine + Ammonia (R01411, EC 3.5.4.1). Catalysed by cytosine/creatinine deaminase: N7E70_029835.
  D-Xylose <=> D-Xylulose (R01432, EC 5.3.1.5). Catalysed by xylose isomerase: xylA.
  Cob(I)alamin <=> Cobamide coenzyme. ATP + Cob(I)alamin <=> Triphosphate + Cobamide coenzyme (R01492, EC 2.5.1.17). Catalysed by cob(I)alamin adenosyltransferase: cobO.
  Deoxycytidine <=> dCMP. dCMP + H2O <=> Deoxycytidine + Orthophosphate (R01664, EC 3.1.3.5). Catalysed by 5'/3'-nucleotidase: N7E70_028360.
  Pyridoxal <=> Pyridoxamine. Pyridoxamine + H2O + Oxygen <=> Pyridoxal + Ammonia + Hydrogen peroxide (R01710, EC 1.4.3.5). Catalysed by pyridoxamine 5'-phosphate oxidase: pdxH.
  Pyridoxal <=> Pyridoxine. Pyridoxine + Oxygen <=> Pyridoxal + Hydrogen peroxide (R01711, EC 1.4.3.5). Catalysed by pyridoxamine 5'-phosphate oxidase: pdxH.
  (R)-S-Lactoylglutathione <=> (R)-Lactate. (R)-S-Lactoylglutathione + H2O <=> Glutathione + (R)-Lactate (R01736, EC 3.1.2.6). Catalysed by hydroxyacylglutathione hydrolase: N7E70_011585.
  O-Acetyl-L-homoserine <=> L-Homoserine. Acetyl-CoA + L-Homoserine <=> CoA + O-Acetyl-L-homoserine (R01776, EC 2.3.1.31). Catalysed by homoserine O-succinyltransferase/O-acetyltransferase: metA.
  D-Glucosamine <=> D-Glucosamine 6-phosphate. ATP + D-Glucosamine <=> ADP + D-Glucosamine 6-phosphate (R01961, EC 2.7.1.8). Catalysed by glucosamine kinase: N7E70_002140.
  Nicotinamide-beta-riboside <=> Nicotinamide. Nicotinamide-beta-riboside + Orthophosphate <=> Nicotinamide + alpha-D-Ribose 1-phosphate (R02294, EC 2.4.2.1). Catalysed by purine-nucleoside phosphorylase: deoD.
  Nicotinamide-beta-riboside <=> Nicotinamide D-ribonucleotide. Nicotinamide D-ribonucleotide + H2O <=> Nicotinamide-beta-riboside + Orthophosphate (R02323, EC 3.1.3.5). Catalysed by 5'/3'-nucleotidase: N7E70_028360.
  Nicotinamide D-ribonucleotide <=> NAD+. NAD+ + H2O <=> AMP + Nicotinamide D-ribonucleotide (R00103, EC 3.6.1.22, 3.6.1.9). Catalysed by NAD+ diphosphatase: nudC; nucleoside triphosphate diphosphatase: mazG.
  L-Rhamnose <=> L-Rhamnulose (R02437, EC 5.3.1.14). Catalysed by L-rhamnose isomerase / sugar isomerase: rhaI (N7E70_027795).
  Deoxycytidine <=> Deoxyuridine. Deoxycytidine + H2O <=> Deoxyuridine + Ammonia (R02485, EC 3.5.4.5). Catalysed by cytidine deaminase: cdd.
  Deoxyuridine <=> dUMP. dUMP + H2O <=> Deoxyuridine + Orthophosphate (R02102, EC 3.1.3.5). Catalysed by 5'/3'-nucleotidase: N7E70_028360.
  Deoxyuridine <=> Uracil. Deoxyuridine + Orthophosphate <=> Uracil + 2-Deoxy-D-ribose 1-phosphate (R02484, EC 2.4.2.4, 2.4.2.1). Catalysed by thymidine phosphorylase: deoA; purine-nucleoside phosphorylase: deoD.
  (R)-Lactaldehyde <=> Methylglyoxal. (R)-Lactaldehyde + NAD+ <=> Methylglyoxal + NADH + H+ (R02527, EC 1.1.1.79). Catalysed by glyoxylate/hydroxypyruvate reductase: N7E70_005470, N7E70_027220.
  beta-D-Fructose 6-phosphate <=> alpha-D-Glucose 6-phosphate. alpha-D-Glucose 6-phosphate <=> beta-D-Fructose 6-phosphate (R02740, EC 5.3.1.9). Catalysed by glucose-6-phosphate isomerase: pgi.
  2-Deoxy-D-ribose 5-phosphate <=> D-Glyceraldehyde 3-phosphate. 2-Deoxy-D-ribose 5-phosphate <=> D-Glyceraldehyde 3-phosphate + Acetaldehyde (R01066, EC 4.1.2.4). Catalysed by deoxyribose-phosphate aldolase: deoC (N7E70_002090), deoC (N7E70_020295).
  (3R)-3-Hydroxyacyl-[acyl-carrier protein] <=> trans-2,3-Dehydroacyl-[acyl-carrier protein]. (3R)-3-Hydroxyacyl-[acyl-carrier protein] <=> trans-2,3-Dehydroacyl-[acyl-carrier protein] + H2O (R10208, EC 4.2.1.59). Catalysed by 3-hydroxyacyl-[acyl-carrier protein] dehydratase / trans-2-decenoyl-[acyl-carrier protein] isomerase: fabA.
  UDP-N-acetylmuramoyl-L-alanine <=> UDP-N-acetylmuramoyl-L-alanyl-D-glutamate. ATP + UDP-N-acetylmuramoyl-L-alanine + D-Glutamate <=> ADP + Orthophosphate + UDP-N-acetylmuramoyl-L-alanyl-D-glutamate (R02783, EC 6.3.2.9). Catalysed by UDP-N-acetylmuramoylalanine--D-glutamate ligase: murD (N7E70_013185).
  UDP-N-acetylmuramoyl-L-alanyl-gamma-D-glutamyl-L-lysine <=> UDPMurNAc(oyl-L-Ala-D-gamma-Glu-L-Lys-D-Ala-D-Ala). ATP + UDP-N-acetylmuramoyl-L-alanyl-gamma-D-glutamyl-L-lysine + D-Alanyl-D-alanine <=> ADP + Orthophosphate + UDPMurNAc(oyl-L-Ala-D-gamma-Glu-L-Lys-D-Ala-D-Ala) (R04573, EC 6.3.2.10). Catalysed by UDP-N-acetylmuramoyl-tripeptide--D-alanyl-D-alanine ligase: N7E70_013175.
  UDPMurNAc(oyl-L-Ala-D-gamma-Glu-L-Lys-D-Ala-D-Ala) <=> MurAc(oyl-L-Ala-D-gamma-Glu-L-Lys-D-Ala-D-Ala)-diphospho-undecaprenol. UDPMurNAc(oyl-L-Ala-D-gamma-Glu-L-Lys-D-Ala-D-Ala) + di-trans,poly-cis-Undecaprenyl phosphate <=> UMP + MurAc(oyl-L-Ala-D-gamma-Glu-L-Lys-D-Ala-D-Ala)-diphospho-undecaprenol (R05629, EC 2.7.8.13). Catalysed by phospho-N-acetylmuramoyl-pentapeptide-transferase: mraY.
  MurAc(oyl-L-Ala-D-gamma-Glu-L-Lys-D-Ala-D-Ala)-diphospho-undecaprenol <=> Undecaprenyl-diphospho-N-acetylmuramoyl-(N-acetylglucosamine)-L-alanyl-gamma-D-glutamyl-L-lysyl-D-alanyl-D-alanine. MurAc(oyl-L-Ala-D-gamma-Glu-L-Lys-D-Ala-D-Ala)-diphospho-undecaprenol + UDP-N-acetyl-alpha-D-glucosamine <=> Undecaprenyl-diphospho-N-acetylmuramoyl-(N-acetylglucosamine)-L-alanyl-gamma-D-glutamyl-L-lysyl-D-alanyl-D-alanine + UDP (R05662, EC 2.4.1.227). Catalysed by UDP-N-acetylglucosamine--N-acetylmuramyl-(pentapeptide) pyrophosphoryl-undecaprenol N-acetylglucosamine transferase: murG.
  XTP <=> Xanthosine 5'-phosphate. XTP + H2O <=> Xanthosine 5'-phosphate + Diphosphate (R02720, EC 3.6.1.66). Catalysed by XTP/dITP diphosphohydrolase: rdgB.
  Pantetheine <=> Pantetheine 4'-phosphate. ATP + Pantetheine <=> ADP + Pantetheine 4'-phosphate (R02971, EC 2.7.1.33). Catalysed by type I pantothenate kinase: coaA.
  3'-AMP <=> Adenosine. 3'-AMP + H2O <=> Adenosine + Orthophosphate (R01562, EC 3.1.3.6). Catalysed by 5'/3'-nucleotidase: N7E70_028360.
  3'-UMP <=> Uridine. 3'-UMP + H2O <=> Uridine + Orthophosphate (R01877, EC 3.1.3.6). Catalysed by 5'/3'-nucleotidase: N7E70_028360.
  Carbamate <=> Carbamoyl phosphate. ATP + Carbamate <=> ADP + Carbamoyl phosphate (R01395, EC 6.3.5.5). Catalysed by carbamoyl-phosphate synthase large subunit: carB; carbamoyl-phosphate synthase small subunit: carA.
  Glutaminyl-tRNA <=> L-Glutamyl-tRNA(Gln). Glutaminyl-tRNA + L-Glutamate + Orthophosphate + ADP <=> L-Glutamyl-tRNA(Gln) + L-Glutamine + ATP + H2O (R03905, EC 6.3.5.7). Catalysed by aspartyl-tRNA(Asn)/glutamyl-tRNA(Gln) amidotransferase subunit B: gatB (N7E70_015645); aspartyl-tRNA(Asn)/glutamyl-tRNA(Gln) amidotransferase subunit C: gatC (N7E70_019015).
  3'-CMP <=> Cytidine. 3'-CMP + H2O <=> Cytidine + Orthophosphate (R02370, EC 3.1.3.6). Catalysed by 5'/3'-nucleotidase: N7E70_028360.
  3-Hydroxyisovaleryl-CoA <=> 3-Methylcrotonyl-CoA. 3-Hydroxyisovaleryl-CoA <=> 3-Methylcrotonyl-CoA + H2O (R04137, EC 4.2.1.17). Catalysed by 3-hydroxyacyl-CoA dehydrogenase / enoyl-CoA hydratase / 3-hydroxybutyryl-CoA epimerase: N7E70_026370.
  (2S,3S)-3-Hydroxy-2-methylbutanoyl-CoA <=> 2-Methylacetoacetyl-CoA. (2S,3S)-3-Hydroxy-2-methylbutanoyl-CoA + NAD+ <=> 2-Methylacetoacetyl-CoA + NADH + H+ (R04203, EC 1.1.1.35). Catalysed by 3-hydroxyacyl-CoA dehydrogenase / enoyl-CoA hydratase / 3-hydroxybutyryl-CoA epimerase: N7E70_026370.
  (2S,3S)-3-Hydroxy-2-methylbutanoyl-CoA <=> 2-Methylbut-2-enoyl-CoA. (2S,3S)-3-Hydroxy-2-methylbutanoyl-CoA <=> 2-Methylbut-2-enoyl-CoA + H2O (R04204, EC 4.2.1.17). Catalysed by 3-hydroxyacyl-CoA dehydrogenase / enoyl-CoA hydratase / 3-hydroxybutyryl-CoA epimerase: N7E70_026370.
  2-Methylbut-2-enoyl-CoA <=> (S)-2-Methylbutanoyl-CoA. (S)-2-Methylbutanoyl-CoA + Acceptor <=> 2-Methylbut-2-enoyl-CoA + Reduced acceptor (R03172, EC 1.3.8.7). Catalysed by acyl-CoA dehydrogenase: N7E70_009215.
  5-Hydroxykynurenamine <=> 5-Hydroxykynurenine. 5-Hydroxykynurenamine + CO2 <=> 5-Hydroxykynurenine (R04909, EC 4.1.1.28). Catalysed by aromatic-L-amino-acid/L-tryptophan decarboxylase: N7E70_018350.
  Se-Methyl-L-selenocysteine <=> Methaneselenol. Se-Methyl-L-selenocysteine + H2O <=> Pyruvate + Ammonia + Methaneselenol (R09366, EC 4.4.1.1). Catalysed by cystathionine gamma-lyase: N7E70_002570.
  L-Selenomethionine <=> Methaneselenol. L-Selenomethionine + H2O <=> Methaneselenol + Ammonia + 2-Oxobutanoate (R04770, EC 4.4.1.1). Catalysed by cystathionine gamma-lyase: N7E70_002570.
  L-Selenomethionine <=> Selenomethionyl-tRNA(Met). ATP + L-Selenomethionine + tRNA(Met) <=> AMP + Diphosphate + Selenomethionyl-tRNA(Met) (R04773, EC 6.1.1.10). Catalysed by methionyl-tRNA synthetase: metG (N7E70_017230).
  Guanosine 3'-phosphate <=> Guanosine. Guanosine 3'-phosphate + H2O <=> Guanosine + Orthophosphate (R02148, EC 3.1.3.6). Catalysed by 5'/3'-nucleotidase: N7E70_028360.
  Chloroacetic acid <=> Glycolate. Chloroacetic acid + H2O <=> Glycolate + Hydrochloric acid (R05287, EC 3.8.1.2). Catalysed by 2-haloacid dehalogenase: N7E70_023495.
  cis-2-Chloro-4-carboxymethylenebut-2-en-1,4-olide <=> 2-Chloromaleylacetate. cis-2-Chloro-4-carboxymethylenebut-2-en-1,4-olide + H2O <=> 2-Chloromaleylacetate (R05511, EC 3.1.1.45). Catalysed by carboxymethylenebutenolidase: N7E70_014300.
  3-Fluoro-cis,cis-muconate <=> 4-Fluoromuconolactone (R08116, EC 5.5.1.1). Catalysed by muconate cycloisomerase: N7E70_029900.
  4-Fluoromuconolactone <=> 2-Maleylacetate. 4-Fluoromuconolactone + H2O <=> 2-Maleylacetate + Hydrofluoric acid (R08121, EC 3.1.1.45). Catalysed by carboxymethylenebutenolidase: N7E70_014300.
  1D-chiro-Inositol <=> 1-Keto-D-chiro-inositol. 1D-chiro-Inositol + NAD+ <=> 1-Keto-D-chiro-inositol + NADH + H+ (R09951, EC 1.1.1.369). Catalysed by myo-inositol 2-dehydrogenase / D-chiro-inositol 1-dehydrogenase: iolG.
  gamma-L-Glutamyl-L-2-aminobutyrate <=> Ophthalmate. ATP + gamma-L-Glutamyl-L-2-aminobutyrate + Glycine <=> ADP + Orthophosphate + Ophthalmate (R10994, EC 6.3.2.3). Catalysed by glutathione synthase: gshB.
  Acyl-[acyl-carrier protein] <=> Acyl phosphate. Acyl-[acyl-carrier protein] + Orthophosphate <=> Acyl phosphate + Acyl-carrier protein (R12240, EC 2.3.1.274). Catalysed by phosphate acyltransferase: plsX (N7E70_019960).
  Acyl-[acyl-carrier protein] + Malonyl-[acyl-carrier protein] <=> 3-Oxoacyl-[acyl-carrier protein] + CO2 + Acyl-carrier protein (R02768, EC 2.3.1.179). Catalysed by 3-oxoacyl-[acyl-carrier-protein] synthase II: fabF.

Other genes on the map:
  ccoN (N7E70_003840): cytochrome c oxidase cbb3-type subunit I [K00404; EC 7.1.1.9]
  ccoN (N7E70_024770): cytochrome c oxidase cbb3-type subunit I [K00404; EC 7.1.1.9]
  ccoO (N7E70_003835): cytochrome c oxidase cbb3-type subunit II [K00405]
  ccoO (N7E70_024775): cytochrome c oxidase cbb3-type subunit II [K00405]
  ccoP (N7E70_003825): cytochrome c oxidase cbb3-type subunit III [K00406]
  ccoP (N7E70_024785): cytochrome c oxidase cbb3-type subunit III [K00406]
  petA (N7E70_011400): ubiquinol-cytochrome c reductase iron-sulfur subunit [K00411; EC 7.1.1.8]
  atpA (N7E70_005740): F-type H+/Na+-transporting ATPase subunit alpha [K02111; EC 7.1.2.2, 7.2.2.1]
  atpD (N7E70_005750): F-type H+/Na+-transporting ATPase subunit beta [K02112; EC 7.1.2.2, 7.2.2.1]
  ctaD (N7E70_007650): cytochrome c oxidase subunit I [K02274; EC 7.1.1.9]
  ctaD (N7E70_024025): cytochrome c oxidase subunit I [K02274; EC 7.1.1.9]
  mtgA (N7E70_006110): peptidoglycan glycosyltransferase [K03814; EC 2.4.99.28]
  N7E70_023375: PBP1A family penicillin-binding protein [K05366; EC 2.4.99.28, 3.4.16.4]
  pbpC (N7E70_012830): penicillin-binding protein 1C [K05367; EC 2.4.99.28]
  N7E70_000885: IucA/IucC family siderophore biosynthesis protein [K24108; EC 6.3.2.-]
  N7E70_019655: 2-heptyl-3-hydroxy-4(1H)-quinolone synthase [K29171; EC 1.14.13.182]

Modules complete in this genome:
  Valine/isoleucine biosynthesis, pyruvate => valine / 2-oxobutanoate => isoleucine (M00019)
  Cysteine biosynthesis, serine => cysteine (M00021)
  Shikimate pathway, phosphoenolpyruvate + erythrose-4P => chorismate (M00022)
  Tryptophan biosynthesis, chorismate => tryptophan (M00023)
  Histidine biosynthesis, PRPP => histidine (M00026)
  Ornithine biosynthesis, glutamate => ornithine (M00028)
  Pyrimidine degradation, uracil => beta-alanine, thymine => 3-aminoisobutanoate (M00046)
  De novo purine biosynthesis, PRPP + glutamine => IMP (M00048)
  Adenine ribonucleotide biosynthesis, IMP => ADP,ATP (M00049)
  Cytochrome c oxidase, cbb3-type (M00156)
  Polyamine biosynthesis, arginine => ornithine => putrescine (M00134)
  Ectoine biosynthesis, aspartate => ectoine (M00033)
  Histidine degradation, histidine => N-formiminoglutamate => glutamate (M00045)
  NADH:quinone oxidoreductase, prokaryotes (M00144)
  Succinate dehydrogenase, prokaryotes (M00149)
  Citrate cycle, first carbon oxidation, oxaloacetate => 2-oxoglutarate (M00010)
  Citrate cycle, second carbon oxidation, 2-oxoglutarate => oxaloacetate (M00011)
  Glyoxylate cycle (M00012)
  Glycolysis, core module involving three-carbon compounds (M00002)
  Gluconeogenesis, oxaloacetate => fructose-6P (M00003)
  Pentose phosphate pathway (Pentose phosphate cycle) (M00004)
  Pentose phosphate pathway, oxidative phase, glucose-6P => ribulose-5P (M00006)
  Glycolysis (Embden-Meyerhof pathway), glucose => pyruvate (M00001)
  Pantothenate biosynthesis, valine/L-aspartate => pantothenate (M00119)
  Pentose phosphate pathway, non-oxidative phase, fructose-6P => ribose-5P (M00007)
  Entner-Doudoroff pathway, glucose-6P => glyceraldehyde-3P + pyruvate (M00008)
  Proline biosynthesis, glutamate => proline (M00015)
  Lysine biosynthesis, succinyl-DAP pathway, aspartate => lysine (M00016)
  Coenzyme A biosynthesis, pantothenate => CoA (M00120)
  Biotin biosynthesis, pimeloyl-ACP/CoA => biotin (M00123)
  Denitrification, nitrate => nitrogen (M00529)
  Cytochrome bc1 complex respiratory unit (M00151)
  Cytochrome c oxidase, prokaryotes (M00155)
  Galactonate degradation, De Ley-Doudoroff pathway, galactonate => glycerate-3P (M00552)
  Betaine biosynthesis, choline => betaine (M00555)
  Isoleucine biosynthesis, threonine => 2-oxobutanoate => isoleucine (M00570)
  F-type ATPase, prokaryotes and chloroplasts (M00157)
  Phosphate acetyltransferase-acetate kinase pathway, acetyl-CoA => acetate (M00579)
  Leucine biosynthesis, 2-oxoisovalerate => 2-oxoisocaproate (M00432)
  Fatty acid biosynthesis, elongation (M00083)
  beta-Oxidation (M00087)
  Phosphatidylethanolamine (PE) biosynthesis, PA => PS => PE (M00093)
  CAM (Crassulacean acid metabolism), light (M00169)
  dTDP-L-Rha biosynthesis, Glc-1P => dTDP-L-Rha (M00793)
  Glycogen biosynthesis, glucose-1P => glycogen/starch (M00854)
  Lipoic acid biosynthesis, plants and bacteria, octanoyl-ACP => dihydrolipoyl-E2/H (M00881)
  Pyrimidine deoxyribonucleotide biosynthesis, UDP => dTTP (M00938)
  Proline degradation, proline => glutamate (M00970)
  UDP-GlcNAc biosynthesis, prokaryotes, Fru-6P => UDP-GlcNAc (M00909)
  UDP-MurNAc biosynthesis, Fru-6P => UDP-MurNAc (M00995)
  UDP-GlcA/GalA biosynthesis, UDP-Glc => UDP-GlcA => UDP-GalA (M00999)
